Pathway: Carbon fixation in photosynthetic organisms - Burkholderia pseudomallei MSHR305
KEGG pathway bpse00710
Organism: Burkholderia pseudomallei MSHR305 (Prokaryotes > Bacteria > Betaproteobacteria > Burkholderia)
The steps and any description are KEGG's general ones. This genome's genes are matched to them by orthology.
Class: Metabolism > Energy metabolism

## CAM (Crassulacean acid metabolism), dark (module M00168, complete in this genome)
Step 1: Phosphoenolpyruvate + CO2 => Oxaloacetate. Orthophosphate + Oxaloacetate <=> H2O + Phosphoenolpyruvate + CO2 (R00345, EC 4.1.1.31). Catalysed by phosphoenolpyruvate carboxylase: BDL_1022.
Step 2: Oxaloacetate => (S)-Malate. (S)-Malate + NAD+ <=> Oxaloacetate + NADH + H+ (R00342, EC 1.1.1.37). Catalysed by malate dehydrogenase: mdh (BDL_5076).

## Reductive pentose phosphate cycle (Calvin cycle) (module M00165, partly present)
Step 1: CO2 + D-Ribulose 1,5-bisphosphate => 3-Phospho-D-glycerate. Reaction R00024. No gene is listed for this step.
Step 2: 3-Phospho-D-glycerate => 3-Phospho-D-glyceroyl phosphate. ATP + 3-Phospho-D-glycerate <=> ADP + 3-Phospho-D-glyceroyl phosphate (R01512, EC 2.7.2.3). Catalysed by phosphoglycerate kinase: BDL_1231.
Step 3: 3-Phospho-D-glyceroyl phosphate => D-Glyceraldehyde 3-phosphate. D-Glyceraldehyde 3-phosphate + Orthophosphate + NAD+ <=> 3-Phospho-D-glyceroyl phosphate + NADH + H+ (R01061, EC 1.2.1.12). Catalysed by glyceraldehyde 3-phosphate dehydrogenase (phosphorylating): gap (BDL_2488).
Step 4: D-Glyceraldehyde 3-phosphate <=> Glycerone phosphate (R01015, EC 5.3.1.1). Catalysed by triosephosphate isomerase (TIM): tpiA (BDL_819).
Step 5: D-Glyceraldehyde 3-phosphate + Glycerone phosphate => D-Fructose 1,6-bisphosphate. D-Fructose 1,6-bisphosphate <=> Glycerone phosphate + D-Glyceraldehyde 3-phosphate (R01068, EC 4.1.2.13). Catalysed by fructose-bisphosphate aldolase, class II: fba (BDL_1229).
Step 6: D-Fructose 1,6-bisphosphate => D-Fructose 6-phosphate. D-Fructose 1,6-bisphosphate + H2O <=> D-Fructose 6-phosphate + Orthophosphate (R00762, EC 3.1.3.11). Catalysed by fructose-1,6-bisphosphatase I: BDL_2888.
Step 7: D-Fructose 6-phosphate + D-Glyceraldehyde 3-phosphate <=> D-Erythrose 4-phosphate + D-Xylulose 5-phosphate (R01067, EC 2.2.1.1). Catalysed by transketolase: tkt (BDL_2487), BDL_3321, BDL_3322.
Step 8: D-Erythrose 4-phosphate + Glycerone phosphate => Sedoheptulose 1,7-bisphosphate. Sedoheptulose 1,7-bisphosphate <=> Glycerone phosphate + D-Erythrose 4-phosphate (R01829, EC 4.1.2.13). Catalysed by fructose-bisphosphate aldolase, class II: fba.
Step 9: From the product of step 7: D-Erythrose 4-phosphate + D-Fructose 6-phosphate => Sedoheptulose 7-phosphate + D-Glyceraldehyde 3-phosphate. Sedoheptulose 7-phosphate + D-Glyceraldehyde 3-phosphate <=> D-Erythrose 4-phosphate + D-Fructose 6-phosphate (R08575, EC 2.2.1.2). Catalysed by transaldolase: tal (BDL_939).
Step 10: From the product of step 8: Sedoheptulose 1,7-bisphosphate => Sedoheptulose 7-phosphate. Reaction R01845. No gene is listed for this step.
Step 11: Sedoheptulose 7-phosphate + D-Glyceraldehyde 3-phosphate <=> D-Ribose 5-phosphate + D-Xylulose 5-phosphate (R01641, EC 2.2.1.1). Catalysed by transketolase: tkt, BDL_3321, BDL_3322.
Step 12: D-Ribose 5-phosphate <=> D-Ribulose 5-phosphate (R01056, EC 5.3.1.6). Catalysed by ribose 5-phosphate isomerase A: rpiA (BDL_402); ribose 5-phosphate isomerase B: rpiB (BDL_6149).
Step 13: From the product of step 11: D-Xylulose 5-phosphate => D-Ribulose 5-phosphate. D-Ribulose 5-phosphate <=> D-Xylulose 5-phosphate (R01529, EC 5.1.3.1). Catalysed by ribulose-phosphate 3-epimerase: rpe (BDL_2367).
Step 14: D-Ribulose 5-phosphate => D-Ribulose 1,5-bisphosphate. Reaction R01523. No gene is listed for this step.

## Further reactions
(S)-Malate <=> Pyruvate + CO2. (S)-Malate + NADP+ <=> Pyruvate + CO2 + NADPH + H+ (R00216, EC 1.1.1.40). Catalysed by malate dehydrogenase (oxaloacetate-decarboxylating)(NADP+): BDL_2144, BDL_2481.

## Modules complete in this genome
CAM (Crassulacean acid metabolism), dark (M00168)
